# Cardiolipin Biosynthesis CL(10:0/i-18:0/18:2(9Z,11Z)/i-22:0) (SMP0256473)

Organism: Mus musculus
Category: Metabolite Pathway / Metabolic

## Summary
Cardiolipin (CL) is an important component of the inner mitochondrial membrane where it constitutes about 20% of the total lipid composition. It is essential for the optimal function of numerous enzymes that are involved in mitochondrial energy metabolism (Wikipedia). Cardiolipin biosynthesis occurs mainly in the mitochondria, but there also exists an alternative synthesis route for CDP-diacylglycerol that takes place in the endoplasmic reticulum. This second route may supplement this pathway. All membrane-localized enzymes are coloured dark green in the image. First, dihydroxyacetone phosphate (or glycerone phosphate) from glycolysis is used by the cytosolic enzyme glycerol-3-phosphate dehydrogenase [NAD(+)] to synthesize sn-glycerol 3-phosphate. Second, the mitochondrial outer membrane enzyme glycerol-3-phosphate acyltransferase esterifies an acyl-group to the sn-1 position of sn-glycerol 3-phosphate to form 1-acyl-sn-glycerol 3-phosphate (lysophosphatidic acid or LPA). Third, the enzyme 1-acyl-sn-glycerol-3-phosphate acyltransferase converts LPA into phosphatidic acid (PA or 1,2-diacyl-sn-glycerol 3-phosphate) by esterifying an acyl-group to the sn-2 position of the glycerol backbone. PA is then transferred to the inner mitochondrial membrane to continue cardiolipin synthesis. Fourth, magnesium-dependent phosphatidate cytidylyltransferase catalyzes the conversion of PA into CDP-diacylglycerol. Fifth, CDP-diacylglycerol--glycerol-3-phosphate 3-phosphatidyltransferase synthesizes phosphatidylglycerophosphate (PGP). Sixth, phosphatidylglycerophosphatase and protein-tyrosine phosphatase dephosphorylates PGP to form phosphatidylglycerol (PG). Last, cardiolipin synthase catalyzes the synthesis of cardiolipin by transferring a phosphatidyl group from a second CDP-diacylglycerol to PG. It requires a divalent metal cation cofactor.

## Reactions among these elements
1. Dihydroxyacetone phosphate + NADH => Glycerol 3-phosphate + NAD; catalysed by Glycerol-3-phosphate dehydrogenase [NAD(+)], cytoplasmic (Gpd1)
2. Decanoyl-CoA + Glycerol 3-phosphate => Coenzyme A + LysoPA(10:0/0:0); catalysed by Glycerol-3-phosphate acyltransferase (Gpam), glycerol-3-phosphate acyltransferase
3. LysoPA(10:0/0:0) + Isooctadecanoyl-CoA => Coenzyme A + PA(10:0/i-18:0); catalysed by 1-Acyl-sn-glycerol-3-phosphate acyltransferase epsilon

## Proteins
Glycerol-3-phosphate dehydrogenase [NAD(+)], cytoplasmic (Gpd1, P13707); Glycerol-3-phosphate dehydrogenase [NAD(+)], cytoplasmic (Gpd1, Q5DTS5); 1-Acyl-sn-glycerol-3-phosphate acyltransferase epsilon (Agpat5, Q9D1E8); 1-acyl-sn-glycerol-3-phosphate acyltransferase epsilon (Agpat5, Q8CGN6); Phosphatidate cytidylyltransferase 2 (Cds2, Q99L43); Phosphatidate cytidylyltransferase 2 (Cds2, Q6NSU1); CDP-diacylglycerol--glycerol-3-phosphate 3-phosphatidyltransferase, mitochondrial (Pgs1, Q8BHF7); CDP-diacylglycerol--glycerol-3-phosphate 3-phosphatidyltransferase, mitochondrial (Pgs1, Q8R4R7); Phosphatidylglycerophosphatase and protein-tyrosine phosphatase 1 (Ptpmt1, Q66GT5); Phosphatidylglycerophosphatase and protein-tyrosine phosphatase 1 (Ptpmt1, Q9D622); Glycerol-3-phosphate acyltransferase; Cardiolipin synthase

## Genes in the diagram
Gpam, Crls1

## Metabolites
CDP-DG(18:2(9Z,11Z)/i-22:0); Coenzyme A; Cytidine monophosphate; Cytidine triphosphate; Decanoyl-CoA; Dihydroxyacetone phosphate; Glycerol 3-phosphate; Hydrogen Ion; Isooctadecanoyl-CoA; LysoPA(10:0/0:0); NAD; NADH; PA(10:0/i-18:0); PG(16:0/16:0); Phosphate; Pyrophosphate; Water

## References
PMID 3027100, PMID 3755721, PMID 3015943, PMID 1721057, PMID 16682971, PMID 16141072